A KEGG organism pathway
Organism: Burkholderia sp. PAMC 26561 (Prokaryotes > Bacteria > Betaproteobacteria > Burkholderia)
Projected from a reference pathway through KEGG orthologs, so not all of it need apply to this organism.

Interactions and regulation (reference wiring, genes placed by orthology):
* UDPMurNAc(oyl-L-Ala-D-gamma-Glu-L-Lys-D-Ala-D-Ala) inhibits AXG89_38800 [ampR].
* AXG89_38800 [ampR] represses expression of ampC.
* AXG89_19820 [ompU]/AXG89_37525 [ompU] activates beta-Lactam antibiotics.
* beta-Lactam antibiotics inhibits AXG89_04160 [mrcA]/AXG89_12340 [mrcA]/AXG89_37780 [mrcA], AXG89_06095 [mrdA], AXG89_03545 [ftsI]/AXG89_17550 [ftsI] and the complex of AXG89_09055 [acrB] group (AXG89_09055 [acrB], AXG89_10230 [acrB], AXG89_17745 [acrB], AXG89_23745 [acrB], AXG89_28945 [acrB], AXG89_39215 [acrB]) + AXG89_09050 [acrA] group (AXG89_09050 [acrA], AXG89_10235 [acrA], AXG89_17740 [acrA], AXG89_23740 [acrA], AXG89_39220 [acrA], AXG89_39930 [acrA]) + AXG89_09845 [tolC] group (AXG89_09845 [tolC], AXG89_10100 [tolC], AXG89_05805 [oprM], AXG89_14855 [oprM], AXG89_23735 [oprM], AXG89_30255 [oprM], AXG89_37730 [oprM], AXG89_39225 [oprM]).
* beta-Lactam antibiotics indirectly activates AXG89_06145 [ampG] and oppB group (oppB, oppD, AXG89_17135 [oppA], AXG89_22650 [oppA], AXG89_17125 [oppC], AXG89_17115 [oppF]).
* oppB group indirectly activates AXG89_00980 [nagZ].
* AXG89_06145 [ampG] indirectly activates AXG89_00980 [nagZ].
* AXG89_00980 [nagZ] indirectly inhibits AXG89_38800 [ampR].
* ampC inhibits beta-Lactam antibiotics.
* AXG89_38795 [penP] inhibits beta-Lactam antibiotics.

Genes:
* AXG89_19820: porin [K08720]
* AXG89_37525: porin [K08720]
* AXG89_06145: AmpG family muropeptide MFS transporter [K08218]
* AXG89_00980: beta-hexosaminidase [K01207; EC 3.2.1.52]
* AXG89_38800: LysR family transcriptional regulator [K17850]
* ampC (AXG89_40600): class C beta-lactamase [K01467; EC 3.5.2.6]
* AXG89_17135: peptide ABC transporter substrate-binding protein [K15580]
* AXG89_22650: peptide ABC transporter substrate-binding protein [K15580]
* oppB (AXG89_17130): oligopeptide transporter permease [K15581]
* AXG89_17125: peptide ABC transporter permease [K15582]
* oppD (AXG89_17120): oligopeptide transporter ATP-binding component [K15583]
* AXG89_17115: peptide ABC transporter ATP-binding protein [K10823]
* AXG89_38795: class A beta-lactamase [K17836; EC 3.5.2.6]
* AXG89_09050: efflux transporter periplasmic adaptor subunit [K03585]
* AXG89_10235: hypothetical protein [K03585]
* AXG89_17740: efflux transporter periplasmic adaptor subunit [K03585]
* AXG89_23740: efflux transporter periplasmic adaptor subunit [K03585]
* AXG89_39220: efflux transporter periplasmic adaptor subunit [K03585]
* AXG89_39930: efflux transporter periplasmic adaptor subunit [K03585]
* AXG89_09055: multidrug transporter [K18138]
* AXG89_10230: nodulation protein NolG [K18138]
* AXG89_17745: RND transporter [K18138]
* AXG89_23745: RND transporter [K18138]
* AXG89_28945: RND transporter [K18138]
* AXG89_39215: RND transporter [K18138]
* AXG89_05805: RND transporter [K18139]
* AXG89_14855: MarR family transcriptional regulator [K18139]
* AXG89_23735: RND transporter [K18139]
* AXG89_30255: MarR family transcriptional regulator [K18139]
* AXG89_37730: RND transporter [K18139]
* AXG89_39225: RND transporter [K18139]
* AXG89_09845: channel protein TolC [K12340]
* AXG89_10100: RND transporter [K12340]
* AXG89_04160: penicillin-binding protein [K05366; EC 2.4.99.28, 3.4.16.4]
* AXG89_12340: penicillin-binding protein [K05366; EC 2.4.99.28, 3.4.16.4]
* AXG89_37780: penicillin-binding protein [K05366; EC 2.4.99.28, 3.4.16.4]
* AXG89_06095: penicillin-binding protein [K05515; EC 3.4.16.4]
* AXG89_03545: cell division protein [K03587; EC 3.4.16.4]
* AXG89_17550: cell division protein [K03587; EC 3.4.16.4]

This pathway is beta-Lactam resistance - Burkholderia sp. PAMC 26561.
KEGG pathway bum01501
Class: Human Diseases > Drug resistance: antimicrobial

The beta-lactam antibiotics are the most widely used group of antibiotics, which exert their effect by interfering with the structural crosslinking of peptidoglycans in bacterial cell walls. Over the past decades, a rapid increase in the number of beta-lactam-resistant clinical isolates is observed. Bacterial resistance to beta-lactam antibiotics can be achieved by any of the following strategies: producing inactivating enzymes called beta-lactamases, altering the beta-lactam targets of penicillin-binding proteins (PBPs), reducing transport of beta-lactams into the periplasmic space via changes in porins, and using the mechanisms for exclusion of beta-lactams by way of efflux pumps. Resistance may result from intrinsic properties of organisms, through gene mutations, and through plasmid- and transposon-specified genes.
